Murein Recycling in an organism or community that the file does not name
Subsystem of SRR9222050.asm1 (Gibbons-Lab/2021_microbiome_course_data), a genome-scale metabolic model of an organism or community that the file does not name. It holds 16 reactions and 8 genes.
The model file names no subsystems; reactions are grouped by the subsystem or pathway that their identifiers have in BiGG, VMH, KEGG or MetaCyc, so a group may be only a fragment of its pathway.

- N-Acetyl-D-glucosamine + ATP -> N-Acetyl-D-glucosamine 6-phosphate + ADP + H+ in the cytosol. N-acetylglucosamine kinase (EC 2.7.1.59), encoded by k141_33_17 or k141_34_116.
- L-alanine-L-glutamate + H2O -> L-Alanine + L-Glutamate in the cytosol. L-alanyl-gamma-L-glutamate peptidase (EC 3.4.13.18), no gene assigned.
- H2O + Three disacharide linked murein units (tetrapeptide crosslinked tetrapeptide (A2pm->D-ala) & tetrapeptide corsslinked tetrapeptide (A2pm->D-ala)) (middle of chain) -> Three disacharide linked murein units (tetrapeptide crosslinked tetrapeptide (A2pm->D-ala), one uncrosslinked tetrapaptide) (middle of chain) in the periplasm. Murein D,D-endopeptidase (murein4px4px4p) (periplasm), no gene assigned.
- Three disacharide linked murein units (tetrapeptide crosslinked tetrapeptide (A2pm->D-ala), one uncrosslinked tetrapaptide) (middle of chain) -> N-Acetyl-D-glucosamine(anhydrous)N-Acetylmuramyl-tetrapeptide + Two disacharide linked murein units, tetrapeptide corsslinked tetrapeptide (A2pm->D-ala) (middle of chain) in the periplasm. Murein lytic transglycosylase (murein4px4p4p) (periplasm), encoded by k141_42_45.
- N-Acetyl-D-glucosamine(anhydrous)N-Acetylmuramyl-tetrapeptide + H2O -> L-alanine-D-glutamate-meso-2,6-diaminoheptanedioate-D-alanine + N-Acetyl-D-glucosamine(anhydrous)N-Acetylmuramic acid in the periplasm. N-Acetyl-D-glucosamine(anhydrous)N-Acetylmuramyl-tetrapeptide amidase (periplasm), no gene assigned.
- L-alanine-D-glutamate-meso-2,6-diaminoheptanedioate-D-alanine [periplasm] + ATP [cytosol] + H2O [cytosol] -> L-alanine-D-glutamate-meso-2,6-diaminoheptanedioate-D-alanine [cytosol] + ADP [cytosol] + H+ [cytosol] + Phosphate [cytosol]. Tetrapeptide (LalaDgluMdapDala) transport via ABC system (periplasm), encoded by k141_16_4 or (k141_16_1 and k141_16_2) or (k141_10_25 and k141_16_1 and k141_16_2).
- L-alanine-D-glutamate-meso-2,6-diaminoheptanedioate-D-alanine + ATP + UDP-N-acetylmuramate -> ADP + H+ + Phosphate + UDP-N-acetylmuramoyl-L-alanyl-D-gamma-glutamyl-meso-2,6-diaminopimelate-D-alanine in the cytosol. UDP-N-acetylmuramate:L-alanyl-gamma-D-glutamyl-meso-diaminopimelate-D-alanine ligase, encoded by k141_42_48.
- H2O + UDP-N-acetylmuramoyl-L-alanyl-D-gamma-glutamyl-meso-2,6-diaminopimelate-D-alanine -> D-Alanine + UDP-N-acetylmuramoyl-L-alanyl-D-gamma-glutamyl-meso-2,6-diaminopimelate in the cytosol. UDP-N-acetylmuramoyl-L-alanyl-D-gamma-glutamyl-meso-2,6-diaminopimelate-D-alanine L,D-carboxypeptidase, no gene assigned.
- H2O + Two disacharide linked murein units, tetrapeptide corsslinked tetrapeptide (A2pm->D-ala) (middle of chain) -> Two linked disacharide tetrapeptide murein units (uncrosslinked, middle of chain) in the periplasm. Murein D,D-endopeptidase (murein4px4p) (periplasm), no gene assigned.
- Two linked disacharide tetrapeptide murein units (uncrosslinked, middle of chain) -> 2 N-Acetyl-D-glucosamine(anhydrous)N-Acetylmuramyl-tetrapeptide in the periplasm. Murein lytic transglycosylase (murein4p4p) (periplasm), encoded by k141_42_45.
- H2O + Two disacharide linked murein units, pentapeptide corsslinked tripeptide (A2pm->A2pm) (middle of chain) -> Two linked disacharide pentapeptide and tripeptide murein units (uncrosslinked, middle of chain) in the periplasm. Murein L,D-endopeptidase (murein5px3p) (periplasm), no gene assigned.
- Two linked disacharide tetrapeptide and tripeptide murein units (uncrosslinked, middle of chain) -> N-Acetyl-D-glucosamine(anhydrous)N-Acetylmuramyl-tripeptide + N-Acetyl-D-glucosamine(anhydrous)N-Acetylmuramyl-tetrapeptide in the periplasm. Murein lytic transglycosylase (murein4p3p) (periplasm), encoded by k141_42_45.
- N-Acetyl-D-glucosamine(anhydrous)N-Acetylmuramyl-tripeptide + H2O -> L-alanine-D-glutamate-meso-2,6-diaminoheptanedioate + N-Acetyl-D-glucosamine(anhydrous)N-Acetylmuramic acid in the periplasm. N-Acetyl-D-glucosamine(anhydrous)N-Acetylmuramyl-tripeptide amidase (periplasm), no gene assigned.
- L-alanine-D-glutamate-meso-2,6-diaminoheptanedioate [periplasm] + ATP [cytosol] + H2O [cytosol] -> L-alanine-D-glutamate-meso-2,6-diaminoheptanedioate [cytosol] + ADP [cytosol] + H+ [cytosol] + Phosphate [cytosol]. Tripeptide (LalaDgluMdap) transport via ABC system (periplasm), encoded by k141_16_4 or (k141_16_1 and k141_16_2) or (k141_10_25 and k141_16_1 and k141_16_2).
- L-alanine-D-glutamate-meso-2,6-diaminoheptanedioate + ATP + UDP-N-acetylmuramate -> ADP + H+ + Phosphate + UDP-N-acetylmuramoyl-L-alanyl-D-gamma-glutamyl-meso-2,6-diaminopimelate in the cytosol. UDP-N-acetylmuramate:L-alanyl-gamma-D-glutamyl-meso-diaminopimelate ligase, encoded by k141_42_48.
- Two linked disacharide tripeptide murein units (uncrosslinked, middle of chain) -> 2 N-Acetyl-D-glucosamine(anhydrous)N-Acetylmuramyl-tripeptide in the periplasm. Murein lytic transglycosylase (murein3p3p) (periplasm), encoded by k141_42_45.

Genes: k141_16_4, k141_16_1, k141_16_2, k141_10_25, k141_33_17, k141_34_116, k141_42_45, k141_42_48